Phenylalanine metabolism in Methylocella silvestris (strain BL2 / DSM 15510 / NCIMB 13906)
Subsystem of Path2Models BMID000000141260, a genome-scale metabolic model of Methylocella silvestris (strain BL2 / DSM 15510 / NCIMB 13906). It holds 23 reactions and 26 genes.
The model assigns no subsystems; reactions are grouped by the KEGG pathway of their KEGG reaction, so a group may be only a fragment of its pathway. Arrows are two-way because the pipeline did not curate directions.

1. L-Phenylalanine:2-oxoglutarate aminotransferase (MNXR32168_i), EC 2.6.1.1, 2.6.1.24, 2.6.1.42, 2.6.1.5, 2.6.1.57, 2.6.1.58, 2.6.1.60, 2.6.1.7, 2.6.1.9
   2-oxoglutarate + L-phenylalanine ⇌ keto-phenylpyruvate + L-glutamate  (intracellular)
   Genes: Msil_1208 or Msil_2961

2. D-Phenylalanine:2-oxoglutarate aminotransferase (MNXR14849_i), EC 2.6.1.21
   2-oxoglutarate + D-phenylalanine zwitterion ⇌ keto-phenylpyruvate + D-glutamate  (intracellular)
   Genes: Msil_0534

3. L-phenylalanine:NAD+ oxidoreductase (deaminating) (MNXR7121_i), EC 1.4.1.20, 1.4.1.9
   H2O + NAD(+) + L-phenylalanine ⇌ H(+) + NADH(2-) + NH4(+) + keto-phenylpyruvate  (intracellular)
   Genes: Msil_1208 or Msil_2961

4. Phenylethylalcohol:NAD+ oxidoreductase (MNXR15084_i), EC 1.1.1.1, 1.1.1.90
   H(+) + NADH(2-) + phenylacetaldehyde ⇌ 2-phenylethanol + NAD(+)  (intracellular)
   Genes: Msil_3430

5. Phenylacetaldehyde:NAD+ oxidoreductase (MNXR652_i), EC 1.2.1.39, 1.2.1.5
   H2O + phenylacetaldehyde + NAD(+) ⇌ 2 H(+) + NADH(2-) + phenylacetate  (intracellular)
   Genes: Msil_3881

6. trans-cinnamate,NADH:oxygen oxidoreductase (2,3-hydroxylating) (MNXR1169_i), EC 1.14.12.19
   H(+) + NADH(2-) + dioxygen + (2E)-3-phenylprop-2-enoate ⇌ (2E)-3-(cis-5,6-dihydroxycyclohexa-1,3-dien-1-yl)prop-2-enoate + NAD(+)  (intracellular)
   Genes: Msil_0457 or Msil_1467 or Msil_1470

7. 3-phenylpropanoate,NADH:oxygen oxidoreductase (2,3-hydroxylating) (MNXR4410_i), EC 1.14.12.19
   H(+) + NADH(2-) + 3-phenylpropionate + dioxygen ⇌ 3-(cis-5,6-dihydroxycyclohexa-1,3-dienyl)propanoate + NAD(+)  (intracellular)
   Genes: Msil_0457 or Msil_1467 or Msil_1470

8. (S)-3-hydroxyacyl-CoA:NAD+ oxidoreductase (MNXR60328_i), EC 1.1.1.157, 1.1.1.35
   H(+) + NADH(2-) + 3-oxoadipyl-CoA(5-) ⇌ 3-hydroxyadipyl-CoA + NAD(+)  (intracellular)
   Genes: Msil_1012 or Msil_1395 or MetaCyc_GCND_1771_MONOMER

9. (3S)-3-hydroxyacyl-CoA hydro-lyase (MNXR60329_i), EC 4.2.1.17
   H2O + 2,3-didehydroadipoyl-CoA ⇌ 3-hydroxyadipyl-CoA  (intracellular)
   Genes: Msil_0903 or Msil_1395

10. acetaldehyde:NAD+ oxidoreductase (CoA-acetylating) (MNXR353_i), EC 1.2.1.10
   H(+) + NADH(2-) + acetyl-CoA(4-) ⇌ CoA + acetaldehyde + NAD(+)  (intracellular)
   Genes: Msil_1478 or MetaCyc_GCND_1506_MONOMER or MetaCyc_GCND_1735_MONOMER or MetaCyc_GCND_2386_MONOMER or MetaCyc_GCND_3484_MONOMER or MetaCyc_GCND_3936_MONOMER

11. 4-hydroxy-2-oxopentanoate pyruvate-lyase (acetaldehyde-forming) (MNXR2997_i), EC 4.1.3.39
   pyruvate + acetaldehyde ⇌ 4-hydroxy-2-oxopentanoate  (intracellular)
   Genes: Msil_1479 or MetaCyc_GCND_1507_MONOMER

12. R02601 (MNXR3976_i), EC 4.2.1.-, 4.2.1.80
   H2O + 2-Hydroxy-2,4-pentadienoate ⇌ 4-hydroxy-2-oxopentanoate  (intracellular)
   Genes: MetaCyc_GCND_1505_MONOMER

13. Aldehyde:NADP+ oxidoreductase (MNXR653_i), EC 1.2.1.39, 1.2.1.5
   H2O + phenylacetaldehyde + NADP(+) ⇌ H(+) + H(+) + phenylacetate + NADPH  (intracellular)
   Genes: Msil_3881

14. Phenylacetate:CoA ligase (MNXR4073_i), EC 6.2.1.-, 6.2.1.30
   diphosphate(3-) + AMP + phenylacetyl-CoA(4-) ⇌ CoA + ATP + phenylacetate  (intracellular)

15. Phenethylamine:oxygen oxidoreductase (deaminating) (MNXR4149_i), EC 1.4.3.21, 1.4.3.22, 1.4.3.4, 1.4.3.6
   H2O + dioxygen + phenylethylamine ⇌ NH4(+) + hydrogen peroxide + phenylacetaldehyde  (intracellular)
   Genes: Msil_0744 or Msil_1737

16. L-Phenylalanine:oxygen oxidoreductase (deaminating) (MNXR10200_i), EC 1.4.3.2
   H2O + dioxygen + L-phenylalanine ⇌ NH4(+) + keto-phenylpyruvate + hydrogen peroxide  (intracellular)
   Genes: Msil_1208 or Msil_2961

17. L-phenylalanine:pyruvate aminotransferase (MNXR8072_i), EC 2.6.1.58
   pyruvate + L-phenylalanine ⇌ keto-phenylpyruvate + L-alanine zwitterion  (intracellular)
   Genes: Msil_1208 or Msil_2961

18. Succinyl-CoA:acetyl-CoA C-acyltransferase (MNXR209_i), EC 2.3.1.-, 2.3.1.16, 2.3.1.174
   CoA + 3-oxoadipyl-CoA(5-) ⇌ acetyl-CoA(4-) + succinyl-CoA(5-)  (intracellular)
   Genes: Msil_1743

19. 2-oxepin-2(3H)-ylideneacetyl-CoA hydrolyase (MNXR61239_i), EC 3.7.1.16
   H2O + oxepin-CoA ⇌ 3-oxo-5,6-dehydrosuberyl-CoA semialdehyde  (intracellular)

20. 3-oxo-5,6-dehydrosuberyl-CoA semialdehyde:NADP+ oxidoreductase (MNXR61234_i), EC 1.17.1.7
   H2O + 3-oxo-5,6-dehydrosuberyl-CoA semialdehyde + NADP(+) ⇌ 2 H(+) + 3-oxo-5,6-dehydrosuberyl-CoA + NADPH  (intracellular)

21. 2-(1,2-epoxy-1,2-dihydrophenyl)acetyl-CoA isomerase (MNXR19039_i), EC 5.3.3.18
   oxepin-CoA ⇌ 2-(1,2-epoxy-1,2-dihydrophenyl)acetyl-CoA  (intracellular)
   Genes: MetaCyc_GCND_924_MONOMER

22. phenylacetyl-CoA:oxygen oxidoreductase (1,2-epoxidizing) (MNXR19040_i), EC 1.14.13.149
   H2O + 2-(1,2-epoxy-1,2-dihydrophenyl)acetyl-CoA + NADP(+) ⇌ H(+) + dioxygen + phenylacetyl-CoA(4-) + NADPH  (intracellular)

23. L-Phenylalanine:oxygen 2-oxidoreductase (decarboxylating) (MNXR59176_i), EC 1.11.1.21, 1.11.1.7
   dioxygen + L-phenylalanine ⇌ CO(2) + 2-phenylacetamide  (intracellular)
   Genes: Msil_2655

Genes: Msil_1479, MetaCyc_GCND_1507_MONOMER, Msil_0744, Msil_1737, Msil_1208, Msil_2961, Msil_0534, Msil_3430, Msil_3881, Msil_0457, Msil_1467, Msil_1470, Msil_2655, Msil_0903, Msil_1395, Msil_1012, MetaCyc_GCND_1771_MONOMER, Msil_1743, Msil_1478, MetaCyc_GCND_1506_MONOMER, MetaCyc_GCND_1735_MONOMER, MetaCyc_GCND_2386_MONOMER, MetaCyc_GCND_3484_MONOMER, MetaCyc_GCND_3936_MONOMER, MetaCyc_GCND_1505_MONOMER, MetaCyc_GCND_924_MONOMER